One subsystem of Lactobacillus reuteri strain 117n (Tjmoutinho/Lactobacillus), a genome-scale metabolic model of Limosilactobacillus reuteri: 11 reactions and 7 genes.
The model file names no subsystems; reactions are grouped by the subsystem or pathway that their identifiers have in BiGG, VMH, KEGG or MetaCyc, so a group may be only a fragment of its pathway.

reaction | equation | compartment | EC | gene rule | PMID
ATP:pantothenate 4'-phosphotransferase | ATP + PAN <-> ADP + H+ + 4-phosphopantothenate | cytosol | 2.7.1.33 | 1598_._328_._peg_._2046 or 1598_._328_._peg_._2046 | -
(R)-4'-Phosphopantothenate:L-cysteine ligase | CTP + L-Cysteine + 4-phosphopantothenate -> PPi + CMP + 2 H+ + (R)-4'-Phosphopantothenoyl-L-cysteine | cytosol | 6.3.2.5 | 1598_._328_._peg_._654 | -
ATP:pantothenate 4'-phosphotransferase | ATP + N-Pantothenoylcysteine <-> ADP + H+ + (R)-4'-Phosphopantothenoyl-L-cysteine | cytosol | 2.7.1.33 | 1598_._328_._peg_._2046 | -
N-[(R)-4'-Phosphopantothenoyl]-L-cysteine carboxy-lyase | H+ + (R)-4'-Phosphopantothenoyl-L-cysteine -> CO2 + Phosphopantetheine | cytosol | 4.1.1.36 | 1598_._328_._peg_._654 and 1598_._328_._peg_._654 | -
ATP:pantetheine-4'-phosphate adenylyltransferase | ATP + Phosphopantetheine <-> PPi + Dephospho-CoA | cytosol | 2.7.7.3 | 1598_._328_._peg_._1147 | -
ATP:dephospho-CoA 3'-phosphotransferase | ATP + Dephospho-CoA -> ADP + CoA + H+ | cytosol | 2.7.1.24 | 1598_._328_._peg_._967 | -
ATP:pantothenate 4'-phosphotransferase | ATP + Pantetheine <-> ADP + H+ + Phosphopantetheine | cytosol | 2.7.1.33, 2.7.1.34 | 1598_._328_._peg_._2046 | -
(R)-4'-Phosphopantothenate:L-cysteine ligase | ATP + L-Cysteine + 4-phosphopantothenate -> PPi + AMP + 2 H+ + (R)-4'-Phosphopantothenoyl-L-cysteine | cytosol | 6.3.2.5, 6.3.2.51 | 1598_._328_._peg_._654 | -
(R)-Pantoate:NADP+ 2-oxidoreductase | NADP + Pantoate <-> NADPH + H+ + 2-Dehydropantoate | cytosol | 1.1.1.169 | (1598_._328_._peg_._566 or 1598_._328_._peg_._785) or (1598_._328_._peg_._566 or 1598_._328_._peg_._785) | -
5,10-Methylenetetrahydrofolate:3-methyl-2-oxobutanoate hydroxymethyltransferase | H2O + 3-Methyl-2-oxobutanoate + 5-10-Methylenetetrahydrofolate <-> Tetrahydrofolate + 2-Dehydropantoate | cytosol | 2.1.2.11 | 1598_._328_._peg_._56 | -
CoA:apo-[acyl-carrier-protein] pantetheinephosphotransferase | CoA + apo-ACP -> Adenosine 3-5-bisphosphate + ACP | cytosol | 2.7.8.-, 2.7.8.7 | - | -

Genes: 1598_._328_._peg_._654, 1598_._328_._peg_._967, 1598_._328_._peg_._1147, 1598_._328_._peg_._2046, 1598_._328_._peg_._566, 1598_._328_._peg_._785, 1598_._328_._peg_._56

Subsystem: Pantothenate and CoA biosynthesis